Amino Acid Metabolism in an organism or community that the file does not name
Subsystem of SRR9222461.asm1 (Gibbons-Lab/2021_microbiome_course_data), a genome-scale metabolic model of an organism or community that the file does not name. It holds 41 reactions and 24 genes.
The model file names no subsystems; reactions are grouped by the subsystem or pathway that their identifiers have in BiGG, VMH, KEGG or MetaCyc, so a group may be only a fragment of its pathway.

1. 2-Acetolactate methylmutase
   (S)-2-Acetolactate => 2-Oxo-3-hydroxyisovalerate  (cytosol)
   Genes: k141_133_84

2. (R)-2,3-Dihydroxy-3-methylbutanoate:NADP+ oxidoreductase
   (R)-2,3-Dihydroxy-3-methylbutanoate + NADP+ <=> 2-Oxo-3-hydroxyisovalerate + H+ + NADPH  (cytosol)
   Genes: k141_133_84

3. 2 methylbutanal dehydrogenase acid forming
   2 methylbutyraldehyde + H2O + NAD+ <=> 2 methyl butanoic acid + 2 H+ + NADH  (cytosol)

4. Acetolactate synthase, EC 2.2.1.6
   (S)-2-Acetolactate + Thiamine diphosphate <=> Hydroxy ethyl Thiamin diphosphate + Pyruvate  (cytosol)
   Genes: k141_133_82

5. O3-Acetyl-L-serine acetate-lyase (adding hydrogen sulfide)
   O-Acetyl-L-serine + Reduced thioredoxin + Thiosulfate => Acetate + L-Cysteine + Sulfite + Oxidized thioredoxin + H+  (cytosol)
   Genes: k141_91_95

6. Aspartate transaminase
   2-Oxoglutarate + L-Cysteine => L-Glutamate + Mercaptopyruvate  (cytosol)
   Genes: k141_32_67

7. Aminopeptidase
   Ala L glu L + H2O <=> L-Alanine + L-Glutamate  (cytosol)

8. Aminopeptidase
   Ala L asp L + H2O <=> L-Alanine + L-Aspartate  (cytosol)

9. Aminopeptidase
   H2O + H+ + Met L ala L C8H16N2O3S <=> L-Alanine + L-Methionine  (cytosol)

10. Aminopeptidase
   Gly asp L + H2O <=> L-Aspartate + Glycine  (cytosol)

11. Argininosuccinate synthase, reversible
   L-Aspartate + ATP + L-Citrulline => AMP + N(omega)-(L-Arginino)succinate + Diphosphate + H+  (cytosol)
   Genes: k141_59_81

12. L-Aspartate 2-oxoglutarate aminotransferase
   L-Arogenate + Oxaloacetate <=> L-Aspartate + Prephenate + H+  (cytosol)
   Genes: k141_77_63

13. Aminopeptidase
   Gly asn L + H2O <=> L-Asparagine + Glycine  (cytosol)

14. Aminopeptidase
   Gly glu L + H2O <=> L-Glutamate + Glycine  (cytosol)

15. Ornithine transacetylase, EC 2.3.1.35
   N2-Acetyl-L-ornithine + L-Glutamate <=> N-Acetyl-L-glutamate + Ornithine  (cytosol)
   Genes: k141_59_84

16. Acetylglutamate kinase
   N-Acetyl-L-glutamate + ATP => N-Acetyl-L-glutamyl 5-phosphate + ADP  (cytosol)
   Genes: k141_59_85

17. Ornithine carbamoyltransferase
   Carbamoyl phosphate + Ornithine <=> L-Citrulline + H+ + Phosphate  (cytosol)
   Genes: k141_82_20

18. Aminopeptidase
   Gly pro L C7H12N2O3 + H2O => Glycine + H+ + L-Proline  (cytosol)

19. Aminopeptidase
   H2O + Proline-histidine-glutamine tripeptide => L-Glutamate + L-Histidine + L-Proline  (cytosol)

20. Aminopeptidase
   H2O + Serine-glutamine-glycine tripeptide => L-Glutamate + Glycine + L-Serine  (cytosol)

21. Carbamoyl-phosphate synthase (glutamine-hydrolysing)
   2 ATP + L-Glutamine + H2O + Bicarbonate => 2 ADP + Carbamoyl phosphate + L-Glutamate + 2 H+ + Phosphate  (cytosol)
   Genes: k141_15_87 and k141_15_88

22. Carboxyspermidine dehydrogenase, EC 1.5.1.43
   L-Aspartate 4-semialdehyde + H+ + NADPH + Putrescine => Carboxyspermidine + H2O + NADP+  (cytosol)
   Genes: k141_71_8

23. Carboxynorspermidine decarboxylase, EC 4.1.1.96
   Carboxyspermidine + H+ => CO2 + Spermidine  (cytosol)
   Genes: k141_71_9

24. Cystathionine gamma-lyase
   O-Acetyl-L-serine + L-Homocysteine => Acetate + L-Cystathionine + H+  (cytosol)
   Genes: k141_80_60

25. 3-deoxy-D-arabino-heptulosonate 7-phosphate synthetase
   D-Erythrose 4-phosphate + H2O + Phosphoenolpyruvate => 2-Dehydro-3-deoxy-D-arabino-heptonate 7-phosphate + Phosphate  (cytosol)
   Genes: k141_31_38

26. 3-dehydroquinate synthase
   2-Dehydro-3-deoxy-D-arabino-heptonate 7-phosphate => 3-Dehydroquinate + Phosphate  (cytosol)
   Genes: k141_59_32

27. Homoserine kinase
   ATP + L-Homoserine => ADP + O-Phospho-L-homoserine + H+  (cytosol)
   Genes: k141_44_67

28. 3-isopropylmalate dehydrogenase
   3-Carboxy-2-hydroxy-4-methylpentanoate + NAD+ => (2S)-2-isopropyl-3-oxosuccinate + H+ + NADH  (cytosol)
   Genes: k141_80_54

29. (2S)-2-isopropyl-3-oxosuccinate decarboxylation (spontaneous)
   (2S)-2-isopropyl-3-oxosuccinate + H+ => 4-Methyl-2-oxopentanoate + CO2  (cytosol)

30. LL-diaminopimelate aminotransferase, EC 2.6.1.83
   LL-2,6-Diaminoheptanedioate + 2-Oxoglutarate => L-Glutamate + H2O + H+ + 2,3,4,5-Tetrahydrodipicolinate  (cytosol)
   Genes: k141_31_119

31. L-Histidinol NAD oxidoreductase
   L-Histidinol + NAD+ => H+ + L-Histidinal + NADH  (cytosol)
   Genes: k141_115_17

32. L-Histidinal NAD oxidoreductase
   H2O + L-Histidinal + NAD+ => 2 H+ + L-Histidine + NADH  (cytosol)
   Genes: k141_115_17

33. Phosphoribosyl-ATP pyrophosphatase
   H2O + 1-(5-Phosphoribosyl)-ATP => Diphosphate + 1-(5-Phosphoribosyl)-AMP + H+  (cytosol)
   Genes: k141_115_11

34. 3-phosphoshikimate 1-carboxyvinyltransferase
   Phosphoenolpyruvate + Shikimate 5-phosphate <=> 5-O-(1-Carboxyvinyl)-3-phosphoshikimate + Phosphate  (cytosol)
   Genes: k141_59_27

35. 2 oxobutanoyl coa phosphotransacetylation
   2-Methylbutanoyl-CoA + Phosphate => 2 methylbutanoyl p + CoA  (cytosol)
   Genes: k141_148_79

36. 2 methylbutanoyl p acyl kinase
   2 methylbutanoyl p + ADP => 2 methyl butanoic acid + ATP  (cytosol)
   Genes: k141_15_36

37. Isovaleryl coa phosphotransacetylation
   Isovaleryl-CoA + Phosphate => CoA + Isovaleryl phosphate  (cytosol)
   Genes: k141_148_79

38. Isovaleryl p acyl kinase
   ADP + Isovaleryl phosphate => 3 methylbutanoic acid + ATP  (cytosol)
   Genes: k141_15_36

39. Isobutyryl phosphotransacetylase
   Isobutyryl-CoA + Phosphate => CoA + Isobutyryl phosphate  (cytosol)
   Genes: k141_148_79

40. Isobutyryl p acyl kinase
   ADP + Isobutyryl phosphate => 2 methylpropanoic acid + ATP  (cytosol)
   Genes: k141_15_36

41. 2 methylpropanoic acid transport H symport
   2 methylpropanoic acid [cytosol] + H+ [cytosol] <=> 2 methylpropanoic acid [extracellular space] + H+ [extracellular space]

Genes: k141_133_84, k141_59_85, k141_15_36, k141_133_82, k141_91_95, k141_59_81, k141_32_67, k141_15_87, k141_15_88, k141_71_9, k141_71_8, k141_80_60, k141_31_38, k141_59_32, k141_44_67, k141_80_54, k141_77_63, k141_31_119, k141_115_17, k141_82_20, k141_59_84, k141_115_11, k141_59_27, k141_148_79